Pathway: Purine metabolism - Ruminococcus sp. FMB-CY1
KEGG pathway ruc00230
Organism: Ruminococcus sp. FMB-CY1 (Prokaryotes > Bacteria > Clostridia > Ruminococcus)
Derived from the reference map by orthology, which does not show that the pathway is active here.
Only part of this genome's gene assignments is listed here.
Class: Metabolism > Nucleotide metabolism

Guanine ribonucleotide biosynthesis, IMP => GDP,GTP (module M00050, partly present):
Step 1: IMP => Xanthosine 5'-phosphate. IMP + NAD+ + H2O <=> Xanthosine 5'-phosphate + NADH + H+ (R01130, EC 1.1.1.205). Catalysed by IMP dehydrogenase: guaB (LCN94_11465).
Step 2: Xanthosine 5'-phosphate => GMP. ATP + Xanthosine 5'-phosphate + Ammonia <=> AMP + Diphosphate + GMP (R01230, EC 6.3.5.2). Catalysed by GMP synthase (glutamine-hydrolysing): guaA (LCN94_07140). Alternatively: ATP + Xanthosine 5'-phosphate + L-Glutamine + H2O <=> AMP + Diphosphate + GMP + L-Glutamate (R01231, EC 6.3.5.2). Catalysed by GMP synthase (glutamine-hydrolysing): guaA.
Step 3: GMP <=> GDP. ATP + GMP <=> ADP + GDP (R00332, EC 2.7.4.8). Catalysed by guanylate kinase: gmk (LCN94_04200).
Step 4: GDP <=> GTP. Reaction R00330.

Further reactions:
- 5-Phosphoribosylamine => 5'-Phosphoribosylglycinamide. ATP + 5-Phosphoribosylamine + Glycine <=> ADP + Orthophosphate + 5'-Phosphoribosylglycinamide (R04144, EC 6.3.4.13). Catalysed by phosphoribosylamine---glycine ligase: purD (LCN94_02460).
- 5'-Phosphoribosylglycinamide => 5'-Phosphoribosyl-N-formylglycinamide. 10-Formyltetrahydrofolate + 5'-Phosphoribosylglycinamide <=> Tetrahydrofolate + 5'-Phosphoribosyl-N-formylglycinamide (R04325, EC 2.1.2.2). Catalysed by phosphoribosylglycinamide formyltransferase 1: purN (LCN94_02445).
- 2-(Formamido)-N1-(5'-phosphoribosyl)acetamidine => Aminoimidazole ribotide. ATP + 2-(Formamido)-N1-(5'-phosphoribosyl)acetamidine <=> ADP + Orthophosphate + Aminoimidazole ribotide (R04208, EC 6.3.3.1). Catalysed by phosphoribosylformylglycinamidine cyclo-ligase: purM (LCN94_02440).
- 5-Carboxyamino-1-(5-phospho-D-ribosyl)imidazole <=> 1-(5-Phospho-D-ribosyl)-5-amino-4-imidazolecarboxylate (R07405, EC 5.4.99.18). Catalysed by 5-(carboxyamino)imidazole ribonucleotide mutase: purE (LCN94_02430).
- 1-(5'-Phosphoribosyl)-5-amino-4-(N-succinocarboxamide)-imidazole <=> 1-(5'-Phosphoribosyl)-5-amino-4-imidazolecarboxamide. 1-(5'-Phosphoribosyl)-5-amino-4-(N-succinocarboxamide)-imidazole <=> Fumarate + 1-(5'-Phosphoribosyl)-5-amino-4-imidazolecarboxamide (R04559, EC 4.3.2.2). Catalysed by adenylosuccinate lyase: purB (LCN94_07150).
- Adenosine => Inosine. Adenosine + H2O <=> Inosine + Ammonia (R01560, EC 3.5.4.4). Catalysed by purine-nucleoside/S-methyl-5'-thioadenosine phosphorylase / adenosine deaminase: pgeF (LCN94_03930).
- Inosine <=> Hypoxanthine. Inosine + Orthophosphate <=> Hypoxanthine + alpha-D-Ribose 1-phosphate (R01863, EC 2.4.2.1). Catalysed by purine-nucleoside/S-methyl-5'-thioadenosine phosphorylase / adenosine deaminase: pgeF.
- N6-(1,2-Dicarboxyethyl)-AMP => AMP. N6-(1,2-Dicarboxyethyl)-AMP <=> Fumarate + AMP (R01083, EC 4.3.2.2). Catalysed by adenylosuccinate lyase: purB.
- Guanosine <=> Guanine. Guanosine + Orthophosphate <=> Guanine + alpha-D-Ribose 1-phosphate (R02147, EC 2.4.2.1). Catalysed by purine-nucleoside/S-methyl-5'-thioadenosine phosphorylase / adenosine deaminase: pgeF.
- Adenine => Hypoxanthine. Adenine + H2O <=> Hypoxanthine + Ammonia (R01244, EC 3.5.4.2). Catalysed by adenine deaminase: ade (LCN94_02630).
- Hypoxanthine => IMP. IMP + Diphosphate <=> Hypoxanthine + 5-Phospho-alpha-D-ribose 1-diphosphate (R01132, EC 2.4.2.8). Catalysed by hypoxanthine phosphoribosyltransferase: hpt (LCN94_06355).
- dAMP <=> Deoxyadenosine. dAMP + H2O <=> Deoxyadenosine + Orthophosphate (R02088, EC 3.1.3.89). Catalysed by 5'-deoxynucleotidase: yfbR (LCN94_07965).
- Adenosine <=> Adenine. Adenosine + Orthophosphate <=> Adenine + alpha-D-Ribose 1-phosphate (R01561, EC 2.4.2.1). Catalysed by purine-nucleoside/S-methyl-5'-thioadenosine phosphorylase / adenosine deaminase: pgeF.
- Xanthine => Xanthosine 5'-phosphate. Xanthosine 5'-phosphate + Diphosphate <=> Xanthine + 5-Phospho-alpha-D-ribose 1-diphosphate (R02142, EC 2.4.2.8). Catalysed by hypoxanthine phosphoribosyltransferase: hpt.
- Guanine => GMP. GMP + Diphosphate <=> Guanine + 5-Phospho-alpha-D-ribose 1-diphosphate (R01229, EC 2.4.2.8). Catalysed by hypoxanthine phosphoribosyltransferase: hpt.
- dGTP => dGMP. dGTP + H2O <=> dGMP + Diphosphate (R01855, EC 3.6.1.-). Catalysed by XTP/dITP diphosphohydrolase: rdgB (LCN94_05595).
- dGMP <=> Deoxyguanosine. dGMP + H2O <=> Deoxyguanosine + Orthophosphate (R01968, EC 3.1.3.89). Catalysed by 5'-deoxynucleotidase: yfbR.
- dGMP <=> dGDP. ATP + dGMP <=> ADP + dGDP (R02090, EC 2.7.4.8). Catalysed by guanylate kinase: gmk.
- N6-Succino-2-amino-2'-deoxyadenylate => dZMP. N6-Succino-2-amino-2'-deoxyadenylate <=> dZMP + Fumarate (R12851, EC 4.3.2.2). Catalysed by adenylosuccinate lyase: purB.
- dZMP => dZDP. dZMP + ATP <=> dZDP + ADP (R12852, EC 2.7.4.8). Catalysed by guanylate kinase: gmk.
- ITP => IMP. ITP + H2O <=> IMP + Diphosphate (R00720, EC 3.6.1.66). Catalysed by XTP/dITP diphosphohydrolase: rdgB.
- XTP => Xanthosine 5'-phosphate. XTP + H2O <=> Xanthosine 5'-phosphate + Diphosphate (R02720, EC 3.6.1.66). Catalysed by XTP/dITP diphosphohydrolase: rdgB.
- dITP => 2'-Deoxyinosine 5'-phosphate. dITP + H2O <=> 2'-Deoxyinosine 5'-phosphate + Diphosphate (R03531, EC 3.6.1.66). Catalysed by XTP/dITP diphosphohydrolase: rdgB.
- Sulfate => Adenylyl sulfate. ATP + Sulfate <=> Diphosphate + Adenylyl sulfate (R00529, EC 2.7.7.4). Catalysed by sulfate adenylyltransferase subunit 2: cysD (LCN94_02915).
